AGORA2 Pseudomonas aeruginosa PADK2 CF510: Alanine and aspartate metabolism
Organism: Pseudomonas aeruginosa PADK2 CF510
11 reactions and 30 genes.
Reactions are grouped by the subsystem they have in other AGORA2 strains.

1. Alanine Racemase (ALAR), EC 5.1.1.1
   L-alanine ⇌ D-alanine  (cytoplasm)
   Genes: 1134459.3.480.peg or 1134459.3.2687.peg

2. D-alanine--D-alanine ligase (EC 6.3.2.4) (ALAALA)
   2 D-alanine + ATP → ADP + D-Alanyl-D-alanine + H+ + phosphate  (cytoplasm)

3. D-Amino acid dehydrogenase (DAAD), EC 1.4.99.1
   D-alanine + FAD + H2O → FADH2 + Ammonium + Pyruvate  (cytoplasm)
   Genes: CF510_RS46070 or WP_003098274.1

4. ala-L[c]:3-oxopropanoate aminotransferase (L_ALAOPAT), EC 2.6.1.18
   2-methyl-3-oxopropanoate + L-alanine ⇌ (S)-3-aminoisobutyric acid + Pyruvate  (cytoplasm)
   Genes: CF510_RS58210 or CF510_RS58715 or CF510_RS46115 or CF510_RS46845 or CF510_RS34230

5. N-Acetyl-L-Aspartate Amidohydrolase (NACASPAH), EC 3.5.1.15
   N-acetyl-L-aspartate(2-) + H2O → Acetate + L-aspartate  (cytoplasm)
   Genes: CF510_RS35510

6. Argininosuccinate Synthase (ARGSS), EC 6.3.4.5
   L-aspartate + ATP + L-citrulline → AMP + N(omega)-(L-Arginino)succinate + H+ + Diphosphate  (cytoplasm)
   Genes: 1134459.3.3526_23.peg

7. Argininosuccinate Lyase (ARGSL), EC 4.3.2.1
   N(omega)-(L-Arginino)succinate ⇌ L-arginine + Fumarate  (cytoplasm)
   Genes: 1134459.3.1864_25.peg or 1134459.3.3534_25.peg or 1134459.3.5039_26.peg

8. Asparagine Synthase (Glutamine-Hydrolysing) (ASNS1), EC 6.3.5.4
   L-aspartate + ATP + L-glutamine + H2O → AMP + L-asparagine + L-glutamate + H+ + Diphosphate  (cytoplasm)
   Genes: 1134459.3.1036_11.peg or 1134459.3.1728_11.peg or 1134459.3.3572_11.peg or 1134459.3.6176_11.peg or 1134459.3.6235_11.peg

9. L-Asparagine Amidohydrolase / Cyanoamino Acid Metabolism / Nitrogen Metabolism Ec:3.5.1.1 Ec:3.5.1.38 (r0127)
   L-asparagine + H2O → L-aspartate + Ammonium  (cytoplasm)
   Genes: 1134459.3.4351_16.peg or 1134459.3.59_15.peg

10. L-aspartase (ASPT), EC 4.3.1.1
   L-aspartate → Fumarate + Ammonium  (cytoplasm)
   Genes: CF510_RS53945 or WP_003096822.1 or CF510_RS51560

11. Aspartate Transaminase (ASPTA), EC 2.6.1.1
   2-Oxoglutarate + L-aspartate ⇌ L-glutamate + Oxaloacetate  (cytoplasm)
   Genes: 1134459.3.3800.peg or 1134459.3.432.peg or 1134459.3.5060.peg or 1134459.3.5464.peg or 1134459.3.5499.peg or 1134459.3.6293.peg

Genes: 1134459.3.480.peg, 1134459.3.2687.peg, 1134459.3.1864_25.peg, 1134459.3.3534_25.peg, 1134459.3.5039_26.peg, 1134459.3.3526_23.peg, 1134459.3.1036_11.peg, 1134459.3.1728_11.peg, 1134459.3.3572_11.peg, 1134459.3.6176_11.peg, 1134459.3.6235_11.peg, CF510_RS53945, WP_003096822.1, CF510_RS51560, 1134459.3.3800.peg, 1134459.3.432.peg, 1134459.3.5060.peg, 1134459.3.5464.peg, 1134459.3.5499.peg, 1134459.3.6293.peg, CF510_RS46070, WP_003098274.1, CF510_RS58210, CF510_RS58715, CF510_RS46115, CF510_RS46845, CF510_RS34230, CF510_RS35510, 1134459.3.4351_16.peg, 1134459.3.59_15.peg